Arginine and proline metabolism in Fusobacterium vincentii ChDC F8
Subsystem of 1307427.5 (emmamglass/PATHGENN), a genome-scale metabolic model of Fusobacterium vincentii ChDC F8. It holds 18 reactions and 16 genes.
The model file names no subsystems; reactions are grouped by the subsystem or pathway that their identifiers have in BiGG, VMH, KEGG or MetaCyc, so a group may be only a fragment of its pathway.
Gene identifiers with a prefix, such as vei:Veis_0353, appear to be sequence matches in KEGG and can belong to other species.

reaction | equation | compartment | EC | gene rule | PMID
4-Guanidinobutanamide amidohydrolase | 4-Guanidinobutanamide + H2O => 4-Guanidinobutanoate + NH3 | cytosol | 3.5.1.4 | vei:Veis_0353 or lagg:B0E33_10030 | -
Ornithine Decarboxylase | Ornithine + H+ => Putrescine + CO2 | cytosol | 4.1.1.17 | nsh:GXM_10276 | -
Acetyl-Coa:Putrescine N-Acetyltransferase | Acetyl-CoA + Putrescine => N-Acetylputrescine + CoA + H+ | cytosol | 2.3.1.57 | fbu:UJ101_02675 or vdb:AL552_01040 | -
N4-Acetylaminobutanal:NAD+ oxidoreductase | N4-Acetylaminobutanal + H2O + NAD <=> 4-Acetamidobutanoate + NADH + 2 H+ | cytosol | 1.2.1.3 | fnt:HMPREF0405_01251 | -
4-Aminobutyraldehyde:NAD+ oxidoreductase | 4-Aminobutanal + H2O + NADP <=> GABA + NADPH + 2 H+ | cytosol | 1.2.1.3 | fnt:HMPREF0405_01251 | -
1-pyrroline dehydrogenase | H2O + NAD + 4-Aminobutanal <=> NADH + 2 H+ + GABA | cytosol | 1.2.1.-, 1.2.1.19, 1.2.1.3 | fnt:HMPREF0405_01251 | -
ARGDC | L-Arginine + H+ <=> Agmatine + CO2 | cytosol | 4.1.1.19 | fnc:HMPREF0946_00053 | -
1-pyrroline-5-carboxylate reductase | L-Proline + NADP <=> 1-Pyrroline-5-carboxylate + NADPH + 2 H+ | cytosol | 1.5.1.2 | fpla:A4U99_07255 | -
1-pyrroline-5-carboxylate reductase | NAD + L-Proline <=> NADH + 2 H+ + 1-Pyrroline-5-carboxylate | cytosol | 1.5.1.2 | fpla:A4U99_07255 | -
HPROa | trans-4-Hydroxy-L-proline + NAD <=> 3-Hydroxy-L-1-pyrroline-5-carboxylate + NADH + 2 H+ | cytosol | 1.5.1.2 | fpla:A4U99_07255 | -
L-hydroxyproline dehydrogenase (NADP) | NADP + trans-4-Hydroxy-L-proline <=> NADPH + 2 H+ + 3-Hydroxy-L-1-pyrroline-5-carboxylate | cytosol | 1.5.1.2 | fpla:A4U99_07255 | -
Creatinine iminohydrolase | Creatinine + H2O + H+ <=> N-Methylhydantoin + NH3 | cytosol | 3.5.4.1, 3.5.4.21 | loki:Lokiarch_40350 | -
Urea:carbon-dioxide ligase (ADP-forming) | ATP + Urea + H2CO3 <=> ADP + Phosphate + H+ + Allophanate | cytosol | 6.3.4.6 | htq:FRZ44_06530 | -
Urea-1-carboxylate amidohydrolase | Allophanate + H2O + 3 H+ => 2 CO2 + 2 NH3 | cytosol | 3.5.1.54 | rru:Rru_A1505 or ndp:E2C04_14660 | -
L-erythro-4-Hydroxyglutamate:2-oxoglutarate aminotransferase | (2S,4R)-2-amino-4-hydroxypentanedioate + 2-Oxoglutarate <=> (2R)-2-hydroxy-4-oxopentanedioate + L-Glutamate | cytosol | 2.6.1.1, 2.6.1.23 | fnc:HMPREF0946_00599 | -
Amino-Acid N-Acetyltransferase | Acetyl-CoA + L-Glutamate => N-Acetyl-L-glutamate + CoA + H+ | cytosol | 2.3.1.1 | bvv:BHK69_01650 | -
Carbamoyl-phosphate:L-ornithine carbamoyltransferase | Ornithine + Carbamoylphosphate => Citrulline + Phosphate + H+ | cytosol | 2.1.3.3 | csci:HDCHBGLK_00892 | -
Proline Racemase | L-Proline => D-Proline | cytosol | 5.1.1.4 | hdi:HDIA_0807 | -